Cardiolipin Biosynthesis CL(14:0/a-17:0/a-21:0/i-22:0) (SMP0202826, PW204519)

Organism: Homo sapiens
Category: Metabolic

Description
Cardiolipin (CL) is an important component of the inner mitochondrial membrane where it constitutes about 20% of the total lipid composition. It is essential for the optimal function of numerous enzymes that are involved in mitochondrial energy metabolism (Wikipedia). Cardiolipin biosynthesis occurs mainly in the mitochondria, but there also exists an alternative synthesis route for CDP-diacylglycerol that takes place in the endoplasmic reticulum. This second route may supplement this pathway. All membrane-localized enzymes are coloured dark green in the image. First, dihydroxyacetone phosphate (or glycerone phosphate) from glycolysis is used by the cytosolic enzyme glycerol-3-phosphate dehydrogenase [NAD(+)] to synthesize sn-glycerol 3-phosphate. Second, the mitochondrial outer membrane enzyme glycerol-3-phosphate acyltransferase esterifies an acyl-group to the sn-1 position of sn-glycerol 3-phosphate to form 1-acyl-sn-glycerol 3-phosphate (lysophosphatidic acid or LPA). Third, the enzyme 1-acyl-sn-glycerol-3-phosphate acyltransferase converts LPA into phosphatidic acid (PA or 1,2-diacyl-sn-glycerol 3-phosphate) by esterifying an acyl-group to the sn-2 position of the glycerol backbone. PA is then transferred to the inner mitochondrial membrane to continue cardiolipin synthesis. Fourth, magnesium-dependent phosphatidate cytidylyltransferase catalyzes the conversion of PA into CDP-diacylglycerol. Fifth, CDP-diacylglycerol--glycerol-3-phosphate 3-phosphatidyltransferase synthesizes phosphatidylglycerophosphate (PGP). Sixth, phosphatidylglycerophosphatase and protein-tyrosine phosphatase dephosphorylates PGP to form phosphatidylglycerol (PG). Last, cardiolipin synthase catalyzes the synthesis of cardiolipin by transferring a phosphatidyl group from a second CDP-diacylglycerol to PG. It requires a divalent metal cation cofactor.

Reactions among these elements
1. Dihydroxyacetone phosphate + NADH => Glycerol 3-phosphate + NAD; enzyme: Glycerol-3-phosphate dehydrogenase [NAD(+)], cytoplasmic (GPD1)
2. Tetradecanoyl-CoA  + Glycerol 3-phosphate => Coenzyme A + LysoPA(14:0/0:0); enzyme: Glycerol-3-phosphate acyltransferase (GPAM), glycerol-3-phosphate acyltransferase

Proteins
Glycerol-3-phosphate dehydrogenase [NAD(+)], cytoplasmic (GPD1, P21695); 1-Acyl-sn-glycerol-3-phosphate acyltransferase epsilon (AGPAT5, Q9NUQ2); Phosphatidate cytidylyltransferase 2 (CDS2, O95674); CDP-diacylglycerol--glycerol-3-phosphate 3-phosphatidyltransferase, mitochondrial (PGS1, Q32NB8); Phosphatidylglycerophosphatase and protein-tyrosine phosphatase 1 (PTPMT1, Q8WUK0); Cardiolipin synthase (CRLS1, Q9UJA2); Glycerol-3-phosphate acyltransferase

Genes in the diagram
GPAM

Metabolites
Anteisoheptadecanoyl-CoA; CDP-DG(a-21:0/i-22:0); Coenzyme A; Cytidine monophosphate; Cytidine triphosphate; Dihydroxyacetone phosphate; Glycerol 3-phosphate; Hydrogen Ion; LysoPA(14:0/0:0); NAD; NADH; PG(16:0/16:0); Phosphate; Pyrophosphate; Tetradecanoyl-CoA ; Water

References
PMID 16678169, PMID 21173190, PMID 22409430, PMID 16460752, PMID 24549054, PMID 7772607, PMID 14702039, PMID 17974005